Complex alcohol metabolism in Saccharomyces cerevisiae S288C
Subsystem of Model Exported from COBRA Toolbox (hongzhonglu/yeast_GEM_multi_omics_analysis), a genome-scale metabolic model of Saccharomyces cerevisiae S288C. It holds 12 reactions and 13 genes.

- (2R,3S)-3-isopropylmalate + S-adenosyl-L-methionine => 3-hydroxy-2-isopropyl-4-methoxy-4-oxobutanoate + S-adenosyl-L-homocysteine in the cytoplasm. 3-isopropylmalate 3-methyltransferase, encoded by TMT1.
- 3-methyl-2-oxobutanoate + H+ => carbon dioxide + isobutyraldehyde in the cytoplasm. 3-methyl-2-oxobutanoate decarboxylase, encoded by PDC6 or PDC1 or PDC5.
- H+ + isobutyraldehyde + NADH => isobutanol + NAD in the cytoplasm. aldehyde dehydrogenase (isobutyl alcohol, NAD), encoded by ADH5 or SFA1 or ADH1.
- H+ + isobutyraldehyde + NADPH => isobutanol + NADP(+) in the cytoplasm. aldehyde dehydrogenase (isobutyl alcohol, NADP), encoded by ADH7 or ADH6.
- (S)-3-methyl-2-oxopentanoate + H+ => 2-methylbutanal + carbon dioxide in the cytoplasm. 3-methyl-2-oxopentanoate decarboxylase, encoded by THI3 or PDC6 or PDC1 or PDC5.
- 2-methylbutanal + H+ + NADH => 2-methylbutanol + NAD in the cytoplasm. aldehyde dehydrogenase (2-methylbutanol, NAD), encoded by ADH5 or SFA1 or ADH1.
- 2-methylbutanal + H+ + NADPH => 2-methylbutanol + NADP(+) in the cytoplasm. aldehyde dehydrogenase (2-methylbutanol, NADP), encoded by ADH7 or YPR1 or ADH6.
- 2-methylbutanal + H+ + NADH => 2-methylbutanol + NAD in the cytoplasm. aldehyde dehydrogenase (2-methylbutanol, NAD), encoded by ADH4 or ADH3.
- 3-methylbutanal + H+ + NADH => isoamylol + NAD in the cytoplasm. aldehyde dehydrogenase (isoamyl alcohol, NAD), encoded by ADH5 or SFA1 or ADH1. MetaNetX ID curated (PR #220)
- 3-methylbutanal + H+ + NADH => isoamylol + NAD in the cytoplasm. aldehyde dehydrogenase (isoamyl alcohol, NAD), encoded by ADH4 or ADH3. MetaNetX ID curated (PR #220)
- 3-methylbutanal + H+ + NADPH => isoamylol + NADP(+) in the cytoplasm. aldehyde dehydrogenase (isoamyl alcohol, NADP), encoded by ADH7 or ADH6. MetaNetX ID curated (PR #220)
- H+ + isobutyraldehyde + NADH => isobutanol + NAD in the cytoplasm. aldehyde dehydrogenase (isobutyl alcohol, NAD), encoded by ADH4 or ADH3.